One subsystem of AGORA 1.03 Enterococcus phoeniculicola ATCC BAA-412, a genome-scale metabolic model of Enterococcus phoeniculicola ATCC BAA-412: 20 reactions and 15 genes.

1. (S)-2-methylbutanoyl-CoA:enzyme N6-(dihydrolipoyl)lysine S-(2-methylbutanoyl)transferase
   2-methylbutanoyl-CoA(4-) + dihydrolipoamide <-> S-(2-Methylbutanoyl)-dihydrolipoamide + CoA  (cytosol)
   Genes: g.30366.CDS.228

2. 3-methylbutanoyl-CoA:enzyme N6-(dihydrolipoyl)lysine
   dihydrolipoamide + Isovaleryl-CoA <-> S-(2-Methylbutanoyl)-dihydrolipoamide + CoA  (cytosol)
   Genes: g.30366.CDS.228

3. LPAMMBT2
   2-Methyl-1-hydroxybutyl-TPP + lipoamide <-> S-(2-Methylbutanoyl)-dihydrolipoamide + Thiamine diphosphate  (cytosol)
   Genes: g.30366.CDS.645 and g.30366.CDS.782

4. Branched-chain alpha-keto acid dehydrogenase, E1 component, beta subunit (EC 1.2.4.4)
   3-methyl-2-oxobutanoate + H+ + Thiamine diphosphate -> 2-Methyl-1-hydroxypropyl-TPP + CO2  (cytosol)
   Genes: g.30366.CDS.782 and g.30366.CDS.645

5. LPAMMPT
   2-Methyl-1-hydroxypropyl-TPP + lipoamide <-> S-(2-Methylpropanoyl)-dihydrolipoamide + Thiamine diphosphate  (cytosol)
   Genes: g.30366.CDS.782 and g.30366.CDS.645

6. 2-methylpropanoyl-coa[c]:enzyme N6-(dihydrolipoyl)lysine
   dihydrolipoamide + isobutyryl-CoA(4-) <-> S-(2-Methylpropanoyl)-dihydrolipoamide + CoA  (cytosol)
   Genes: g.30366.CDS.228

7. 3 methyl 2 oxopentanoate decarboxylase
   3-methyl-2-oxopentanoate + H+ + Thiamine diphosphate -> 2-Methyl-1-hydroxybutyl-TPP + CO2  (cytosol)
   Genes: g.30366.CDS.645 and g.30366.CDS.782

8. 4-methyl-2-oxopentanoate decarboxylase
   4-methyl-2-oxopentanoate + H+ + Thiamine diphosphate -> 3-Methyl-1-hydroxybutyl-TPP + CO2  (cytosol)
   Genes: g.30366.CDS.782 and g.30366.CDS.645

9. LPAMMBT
   3-Methyl-1-hydroxybutyl-TPP + lipoamide <-> S-(3-Methylbutanoyl)-dihydrolipoamide + Thiamine diphosphate  (cytosol)
   Genes: g.30366.CDS.782 and g.30366.CDS.645

10. (S)-2-Aceto-2-hydroxybutanoate pyruvate-lyase (carboxylating)
   2-Oxobutanoate + Hydroxy ethyl Thiamin diphosphate <-> (S)-2-Aceto-2-hydroxybutanoate + Thiamine diphosphate  (cytosol)
   Genes: 1158610.3.peg.2257 or 1158610.3.peg.2597

11. pyruvatethiamin diphosphate acetaldehydetransferase
   H+ + pyruvate + Thiamine diphosphate -> CO2 + Hydroxy ethyl Thiamin diphosphate  (cytosol)
   Genes: 1158610.3.peg.2257 or 1158610.3.peg.2597

12. 2-Acetolactate pyruvate-lyase (carboxylating), EC 2.2.1.6
   (S)-2-Acetolactate + Thiamine diphosphate <-> Hydroxy ethyl Thiamin diphosphate + pyruvate  (cytosol)
   Genes: 1158610.3.peg.2257 or 1158610.3.peg.2597

13. Lipoamide synthase
   S-Acetyldihydrolipoamide + Thiamine diphosphate -> Hydroxy ethyl Thiamin diphosphate + lipoamide  (cytosol)
   Genes: g.30366.CDS.1507 and g.30366.CDS.1317

14. Isoleucine Transaminase, EC 2.6.1.42
   2-Oxoglutarate + L-isoleucine <-> 3-methyl-2-oxopentanoate + L-glutamate(1-)  (cytosol)
   Genes: 1158610.3.peg.915

15. Leucine Transaminase, EC 2.6.1.42, 2.6.1.6, 2.6.1.67
   2-Oxoglutarate + L-leucine <-> 4-methyl-2-oxopentanoate + L-glutamate(1-)  (cytosol)
   Genes: 1158610.4.peg.1988

16. Valine Transaminase, EC 2.6.1.42, 2.6.1.6
   2-Oxoglutarate + L-valine <-> 3-methyl-2-oxobutanoate + L-glutamate(1-)  (cytosol)
   Genes: 1158610.3.peg.915

17. 2-Methylacetyl-CoA thiolase, EC 2.3.1.16, 2.3.1.9
   2-methylacetoacetyl-CoA(4-) + CoA -> Acetyl-CoA + Propanoyl-CoA  (cytosol)
   Genes: g.30366.CDS.1668 or g.30366.CDS.3096

18. methylmalonate-semialdehyde dehydrogenase, EC 1.2.1.27
   2-methyl-3-oxopropanoate + CoA + NAD+ -> CO2 + NADH + Propanoyl-CoA  (cytosol)
   Genes: g.30366.CDS.3264 or g.30366.CDS.784

19. methylmalonate-semialdehyde dehydrogenase (malonic semialdehyde), EC 1.2.1, 1.2.1.18, 1.2.1.27
   CoA + 3-oxopropanoate + NAD+ -> Acetyl-CoA + CO2 + NADH  (cytosol)
   Genes: g.30366.CDS.784 or g.30366.CDS.3264

20. 3-oxoacid CoA-transferase (Succinyl-CoA: acetoacetate)
   acetoacetate + Succinyl-CoA <-> Acetoacetyl-CoA + Succinate  (cytosol)
   Genes: g.30366.CDS.3329 and g.30366.CDS.3248

Genes: g.30366.CDS.228, g.30366.CDS.782, g.30366.CDS.645, 1158610.3.peg.2257, 1158610.3.peg.2597, 1158610.3.peg.915, 1158610.4.peg.1988, g.30366.CDS.1507, g.30366.CDS.1317, g.30366.CDS.1668, g.30366.CDS.3096, g.30366.CDS.3264, g.30366.CDS.784, g.30366.CDS.3329, g.30366.CDS.3248

Subsystem: Valine, leucine, and isoleucine metabolism